CG (cumbof/muODE): thiazole component of thiamine diphosphate biosynthesis I
Organism: an organism or community that the file does not name
3 reactions and 4 genes.

reaction | equation | compartment | EC | gene rule | PMID
rxn03909_c0: 1-Deoxy-D-xylulose-5-phosphate pyruvate-lyase (carboxylating) | H+ + Pyruvate + Glyceraldehyde3-phosphate -> CO2 + 1-deoxy-D-xylulose5-phosphate | cytosol | 2.2.1.7 | CP102272_1_4136 | -
rxn25837_c0: RXN-9787 | L-Cysteine + a [ThiI sulfur-carrier protein]-L-cysteine -> L-Alanine + a ThiI persulfide | cytosol | 2.8.1.7 | CP102272_1_1093 or CP102272_1_4038 or CP102272_1_4401 | -
rxn25838_c0: RXN-9788 | 2 Reducedferredoxin + a ThiI persulfide + Adenylated-ThiS-Proteins -> AMP + 2 Oxidizedferredoxin + a [ThiI sulfur-carrier protein]-L-cysteine + C-terminal Gly-NH-CH(2)-C(O)SH residue | cytosol | 2.8.1.7 | CP102272_1_1093 or CP102272_1_4038 or CP102272_1_4401 | -

Genes: CP102272_1_4136, CP102272_1_1093, CP102272_1_4038, CP102272_1_4401